filtered-Reactions.tbl (DriesClose/Validation-PaRMMoSaHN): Reactions with no subsystem (part 2 of 3)
Organism: an organism or community that the file does not name
389 reactions and 115 genes.

117. propionate transp or t in via proton symp or t (rxn05634_c0), EC 2.A.20.-.-
   H+ [extracellular space] + Propionate [extracellular space] ⇌ H+ [cytosol] + Propionate [cytosol]
   Genes: BCPNCO_18430

118. Na+/Propionate symporter (periplasm) (rxn09171_c0)
   Na+ [extracellular space] + Propionate [extracellular space] ⇌ Na+ [cytosol] + Propionate [cytosol]
   Genes: BCPNCO_18430

119. Raffinose transport in via proton symport (rxn05643_c0)
   H+ [extracellular space] + Melitose [extracellular space] ⇌ H+ [cytosol] + Melitose [cytosol]
   Genes: BCPNCO_07940

120. riboflavin transport in via proton symport (rxn05645_c0)
   H+ [extracellular space] + Riboflavin [extracellular space] → H+ [cytosol] + Riboflavin [cytosol]
   Genes: BCPNCO_18745

121. L-rhamnose transport via proton symport (rxn05646_c0)
   H+ [extracellular space] + L-Rhamnose [extracellular space] ⇌ H+ [cytosol] + L-Rhamnose [cytosol]
   Genes: BCPNCO_01030
   MetaNetX MNXR104041

122. salicin transport via PEP:Pyr PTS (rxn05647_c0)
   Phosphoenolpyruvate [cytosol] + Salicin [extracellular space] → Pyruvate [cytosol] + Salicin-6P [cytosol]
   Genes: BCPNCO_07350

123. D-sorbitol transport in via proton symport (rxn05648_c0)
   H+ [extracellular space] + Sorbitol [extracellular space] ⇌ H+ [cytosol] + Sorbitol [cytosol]
   Genes: BCPNCO_07040

124. D-serine transport via proton symport (rxn05649_c0), EC 2.A.3.1.-
   H+ [extracellular space] + D-Serine [extracellular space] ⇌ H+ [cytosol] + D-Serine [cytosol]
   Genes: BCPNCO_07665 or BCPNCO_17645
   MetaNetX MNXR97798

125. sucrose transport via PEP:Pyr PTS (rxn05655_c0)
   Phosphoenolpyruvate [cytosol] + Sucrose [extracellular space] → Pyruvate [cytosol] + 6-Phosphosucrose [cytosol]
   Genes: BCPNCO_02350 or BCPNCO_07350

126. L-tryptophan transport in via proton symport (rxn05663_c0), EC 2.A.3.1.-
   H+ [extracellular space] + L-Tryptophan [extracellular space] ⇌ H+ [cytosol] + L-Tryptophan [cytosol]
   Genes: BCPNCO_07665 or BCPNCO_16140 or BCPNCO_17110 or BCPNCO_17645
   MetaNetX MNXR104950

127. D-galacturonate transport via proton symport, reversible (rxn05673_c0), EC 2.A.1.14.-
   H+ [extracellular space] + D-Galacturonate [extracellular space] ⇌ H+ [cytosol] + D-Galacturonate [cytosol]
   Genes: BCPNCO_07010 or BCPNCO_07040

128. Xanthosine transport via proton symport (rxn05680_c0)
   H+ [extracellular space] + Xanthosine [extracellular space] ⇌ H+ [cytosol] + Xanthosine [cytosol]
   Genes: BCPNCO_03765
   MetaNetX MNXR105246

129. Butyrate transport via proton symport, reversible (rxn05683_c0)
   H+ [extracellular space] + Butyrate [extracellular space] ⇌ H+ [cytosol] + Butyrate [cytosol]
   Genes: BCPNCO_18430

130. Adonitol transport in via proton symport (rxn05685_c0)
   H+ [extracellular space] + Ribitol [extracellular space] ⇌ H+ [cytosol] + Ribitol [cytosol]
   Genes: BCPNCO_02915

131. L-fucose transport via proton symport (rxn05691_c0)
   H+ [extracellular space] + L-Fucose [extracellular space] ⇌ H+ [cytosol] + L-Fucose [cytosol]
   Genes: BCPNCO_16550

132. L-alanine transport via ABC system (periplasm) (rxn08097_c0), EC 3.6.3.22
   H2O [cytosol] + ATP [cytosol] + L-Alanine [extracellular space] → Phosphate [cytosol] + H+ [cytosol] + ADP [cytosol] + L-Alanine [cytosol]
   Genes: BCPNCO_00620 or BCPNCO_14570 or BCPNCO_16225 or BCPNCO_18575

133. Chloride/proton antiport (rxn08233_c0)
   H+ [cytosol] + 2 Cl- [extracellular space] ⇌ H+ [extracellular space] + 2 Cl- [cytosol]
   Genes: BCPNCO_02085 or BCPNCO_04675 or BCPNCO_12705 or BCPNCO_17105 or BCPNCO_18745 or BCPNCO_19775
   MetaNetX MNXR96796

134. deoxyguanosine transport in via proton symport (periplasm) (rxn08323_c0)
   H+ [extracellular space] + Deoxyguanosine [extracellular space] ⇌ H+ [cytosol] + Deoxyguanosine [cytosol]
   Genes: BCPNCO_03765

135. D-lactate transport via proton symport (periplasm) (rxn08350_c0)
   H+ [extracellular space] + D-Lactate [extracellular space] ⇌ H+ [cytosol] + D-Lactate [cytosol]
   Genes: BCPNCO_03975 or BCPNCO_04105 or BCPNCO_06915
   MetaNetX MNXR97838

136. transport of d-lactate [extraorganism-cytosol](secondary symport) (rxn12366_c0)
   H+ [extracellular space] + D-Lactate [periplasm] ⇌ H+ [cytosol] + D-Lactate [cytosol]
   Genes: BCPNCO_03975 or BCPNCO_04105 or BCPNCO_06915

137. deoxyuridine transport in via proton symport (periplasm) (rxn08376_c0)
   H+ [extracellular space] + Deoxyuridine [extracellular space] ⇌ H+ [cytosol] + Deoxyuridine [cytosol]
   Genes: BCPNCO_17105
   MetaNetX MNXR97820

138. transport of deoxyuridine [extraorganism-cytosol](secondary symport) (rxn12418_c0)
   H+ [extracellular space] + Deoxyuridine [periplasm] ⇌ H+ [cytosol] + Deoxyuridine [cytosol]
   Genes: BCPNCO_17105

139. Fructose transport via PEP:Pyr PTS (f6p generating) (periplasm) (rxn08535_c0)
   Phosphoenolpyruvate [cytosol] + D-Fructose [extracellular space] → Pyruvate [cytosol] + D-fructose-6-phosphate [cytosol]
   Genes: BCPNCO_01325 or BCPNCO_02915 or BCPNCO_07350 or BCPNCO_15760 or BCPNCO_19460

140. Mercury (Hg+2) ABC transporter (periplasm) (rxn08715_c0)
   H2O [cytosol] + ATP [cytosol] + Hg2+ [cytosol] → Phosphate [cytosol] + H+ [cytosol] + ADP [cytosol] + Hg2+ [extracellular space]
   Genes: BCPNCO_11485

141. mercury (Hg+2) transport out via proton antiport (periplasm) (rxn08716_c0)
   H+ [extracellular space] + Hg2+ [cytosol] ⇌ H+ [cytosol] + Hg2+ [extracellular space]
   Genes: BCPNCO_05775

142. L-idonate transport via proton symport, reversible (periplasm) (rxn08742_c0), EC 3.6.3.-
   H+ [extracellular space] + L-Idonate [extracellular space] ⇌ H+ [cytosol] + L-Idonate [cytosol]
   Genes: BCPNCO_18430
   MetaNetX MNXR100803

143. K(+)-importing ATPase (rxn08762_c0), EC 3.6.3.10, 3.6.3.12, 7.2.2.d
   H2O [cytosol] + ATP [cytosol] + K+ [extracellular space] → Phosphate [cytosol] + H+ [cytosol] + ADP [cytosol] + K+ [cytosol]
   Genes: BCPNCO_10970 or BCPNCO_18810
   MetaNetX MNXR100657

144. maltotetraose transport via ABC system (periplasm) (rxn08877_c0), EC 3.6.3.18, 7.5.2.1
   H2O [cytosol] + ATP [cytosol] + Maltotetraose [extracellular space] → Phosphate [cytosol] + H+ [cytosol] + ADP [cytosol] + Maltotetraose [cytosol]
   Genes: BCPNCO_16550
   MetaNetX MNXR101360

145. magnesium (Mg+2) transport in/out via proton antiport (periplasm) (rxn08921_c0)
   2 H+ [cytosol] + Mg [extracellular space] ⇌ 2 H+ [extracellular space] + Mg [cytosol]
   Genes: BCPNCO_07420

146. Mg2+-importing ATPase (rxn08924_c0), EC 3.6.3.2, 7.2.2.m
   H2O [cytosol] + ATP [cytosol] + Mg [extracellular space] → Phosphate [cytosol] + H+ [cytosol] + ADP [cytosol] + Mg [cytosol]
   Genes: BCPNCO_07420 or BCPNCO_10970
   MetaNetX MNXR101505

147. trehalose transport in via proton symporter (rxn09655_c0)
   TRHL [extracellular space] + H+ [extracellular space] ⇌ H+ [cytosol] + TRHL [cytosol]
   Genes: BCPNCO_07010 or BCPNCO_07040 or BCPNCO_17535 or BCPNCO_19630

148. sucrose transport in via proton symport (rxn09658_c0)
   H+ [extracellular space] + Sucrose [extracellular space] ⇌ H+ [cytosol] + Sucrose [cytosol]
   Genes: BCPNCO_07010 or BCPNCO_07940
   MetaNetX MNXR104640

149. maltose transport in via proton symport (rxn09673_c0)
   Maltose [extracellular space] + H+ [extracellular space] ⇌ H+ [cytosol] + Maltose [cytosol]
   Genes: BCPNCO_04455 or BCPNCO_07010 or BCPNCO_07040 or BCPNCO_07940 or BCPNCO_16550
   MetaNetX MNXR101365

150. D-fructose transport in via proton symport (rxn09681_c0)
   H+ [extracellular space] + D-Fructose [extracellular space] ⇌ H+ [cytosol] + D-Fructose [cytosol]
   Genes: BCPNCO_07010 or BCPNCO_07040

151. S-adenosylmethionine permease SAM3 (rxn09696_c0)
   H+ [extracellular space] + S-Adenosyl-L-methionine [extracellular space] ⇌ H+ [cytosol] + S-Adenosyl-L-methionine [cytosol]
   Genes: BCPNCO_16140

152. coproporphyrinogen-III:S-adenosyl-L-methionine oxidoreductase(decarboxylating) (rxn04704_c0), EC 1.3.98.3, 1.3.99.22
   2 S-Adenosyl-L-methionine + CoproporphyrinogenIII → 2 CO2 + 2 L-Methionine + 2 5'-Deoxyadenosine + ProtoporphyrinogenIX  (cytosol)
   KEGG R06895; MetaNetX MNXR96881

153. L-methionine transport out via proton antiport (rxn05615_c0)
   L-Methionine [cytosol] + H+ [extracellular space] → H+ [cytosol] + L-Methionine [extracellular space]
   Genes: BCPNCO_07665 or BCPNCO_16140
   MetaNetX MNXR101491

154. nonpolar-amino-acid-transporting ATPase (rxn05219_c0), EC 3.6.3.22
   H2O [cytosol] + ATP [cytosol] + L-Methionine [extracellular space] → Phosphate [cytosol] + H+ [cytosol] + ADP [cytosol] + L-Methionine [cytosol]
   Genes: BCPNCO_05205
   MetaNetX MNXR101489

155. L-methionine reversible transport via proton symport (rxn09672_c0)
   H+ [extracellular space] + L-Methionine [extracellular space] ⇌ H+ [cytosol] + L-Methionine [cytosol]
   Genes: BCPNCO_07665 or BCPNCO_16140

156. protoporphyrinogen oxidase (anaerobic) (rxn09180_c0), EC 1.3.3.4
   3 Fumarate + ProtoporphyrinogenIX → 3 Succinate + Protoporphyrin  (cytosol)

157. Transport of succinate, extracellular (rxn05654_c0), EC 2.A.56.-.-
   2 H+ [extracellular space] + Succinate [extracellular space] ⇌ 2 H+ [cytosol] + Succinate [cytosol]
   Genes: BCPNCO_09210 or BCPNCO_17865

158. succinate transport out via proton antiport (periplasm) (rxn09270_c0)
   Succinate [cytosol] + H+ [extracellular space] → H+ [cytosol] + Succinate [extracellular space]
   Genes: BCPNCO_09210 or BCPNCO_17865

159. Succinate transport via ABC system (rxn10138_c0)
   H2O [cytosol] + ATP [cytosol] + Succinate [extracellular space] → Phosphate [cytosol] + H+ [cytosol] + ADP [cytosol] + Succinate [cytosol]
   Genes: BCPNCO_05410

160. succinyl-CoA:acetoacetate CoA-transferase (rxn00290_c0), EC 2.8.3.5
   Succinyl-CoA + Acetoacetate ⇌ Acetoacetyl-CoA + Succinate  (cytosol)
   KEGG R00410; MetaNetX MNXR102148

161. isocitrate glyoxylate-lyase (succinate-forming) (rxn15045_c0), EC 4.1.3.1
   D-threo-Isocitric acid ⇌ Glyoxalate + Succinate  (cytosol)

162. protoheme ferro-lyase (protoporphyrin-forming) (rxn00224_c0), EC 4.99.1.1
   Fe2+ + Protoporphyrin ⇌ 2 H+ + Heme  (cytosol)

163. heme-transporting ATPase (rxn09115_c0), EC 3.6.3.41
   H2O [cytosol] + ATP [cytosol] + Heme [cytosol] → Phosphate [cytosol] + H+ [cytosol] + ADP [cytosol] + Heme [extracellular space]
   Genes: BCPNCO_12245 or BCPNCO_16210

164. Heme transport via ABC system (rxn05148_c0)
   H2O [cytosol] + ATP [cytosol] + Heme [extracellular space] → Phosphate [cytosol] + H+ [cytosol] + ADP [cytosol] + Heme [cytosol]
   Genes: BCPNCO_12245 or BCPNCO_16210

165. Lead (Pb+2) ABC transporter (rxn10344_c0)
   H2O [cytosol] + ATP [cytosol] + Pb [cytosol] → Phosphate [cytosol] + H+ [cytosol] + ADP [cytosol] + Pb [extracellular space]
   Genes: BCPNCO_11485 or BCPNCO_18680

166. H+/K+ gastric/non-gastric P-ATPase and ABC ATPase (rxn10558_c0)
   H2O [cytosol] + ATP [cytosol] + K+ [extracellular space] → Phosphate [cytosol] + ADP [cytosol] + H+ [extracellular space] + K+ [cytosol]
   Genes: BCPNCO_10970 or BCPNCO_18810
   MetaNetX MNXR100657

167. Na+/K+-exchanging ATPase (rxn10578_c0)
   H2O [cytosol] + ATP [cytosol] + Na+ [cytosol] + K+ [extracellular space] → Phosphate [cytosol] + H+ [cytosol] + ADP [cytosol] + Na+ [extracellular space] + K+ [cytosol]
   Genes: BCPNCO_10970 or BCPNCO_18810

168. potassium sodium antiporter (rxn10820_c0)
   Na+ [extracellular space] + K+ [cytosol] ⇌ Na+ [cytosol] + K+ [extracellular space]
   Genes: BCPNCO_02455 or BCPNCO_09210 or BCPNCO_12960 or BCPNCO_17105
   MetaNetX MNXR101907

169. L-arabinose transport via ABC system (rxn10822_c0)
   H2O [cytosol] + ATP [cytosol] + D-Arabinose [extracellular space] → Phosphate [cytosol] + H+ [cytosol] + ADP [cytosol] + D-Arabinose [cytosol]
   Genes: BCPNCO_03765 or BCPNCO_16550

170. D-Arabinose transport via proton symport (rxn12574_c0)
   H+ [extracellular space] + D-Arabinose [extracellular space] ⇌ H+ [cytosol] + D-Arabinose [cytosol]
   Genes: BCPNCO_07040 or BCPNCO_17745 or BCPNCO_19760

171. CoA transporter (rxn10832_c0)
   CoA [extracellular space] ⇌ CoA [cytosol]
   Genes: BCPNCO_17410

172. ATP phosphohydrolase (polar-amino-acid-importing) (rxn10862_c0), EC 3.6.3.21
   H2O [cytosol] + ATP [cytosol] + Glycine [extracellular space] → Phosphate [cytosol] + H+ [cytosol] + ADP [cytosol] + Glycine [cytosol]
   Genes: BCPNCO_07680 or BCPNCO_14565 or BCPNCO_14570

173. ATP phosphohydrolase (polar-amino-acid-importing) (rxn10883_c0), EC 3.6.3.21
   H2O [cytosol] + ATP [cytosol] + L-Serine [extracellular space] → Phosphate [cytosol] + H+ [cytosol] + ADP [cytosol] + L-Serine [cytosol]
   Genes: BCPNCO_00620

174. rxn11140 (rxn11140_c0)
   H2O [cytosol] + ATP [cytosol] + Maltodextrin [extracellular space] → Phosphate [cytosol] + H+ [cytosol] + ADP [cytosol] + Maltodextrin [cytosol]
   Genes: BCPNCO_04455 or BCPNCO_16550

175. ammonia transporter (rxn11158_c0)
   H+ [extracellular space] + NH3 [extracellular space] → H+ [cytosol] + NH3 [cytosol]
   Genes: BCPNCO_03650

176. transport of lactate [extraorganism-cytosol](secondary symport) (rxn12365_c0)
   H+ [extracellular space] + L-Lactate [periplasm] ⇌ H+ [cytosol] + L-Lactate [cytosol]
   Genes: BCPNCO_03975 or BCPNCO_04105 or BCPNCO_06915

177. L-lactate reversible transport via proton symport (rxn05602_c0)
   H+ [extracellular space] + L-Lactate [extracellular space] ⇌ H+ [cytosol] + L-Lactate [cytosol]
   Genes: BCPNCO_03975 or BCPNCO_04105 or BCPNCO_06915
   MetaNetX MNXR101277

178. L-lactate transport out via proton antiport (rxn10818_c0)
   L-Lactate [cytosol] + H+ [extracellular space] → H+ [cytosol] + L-Lactate [extracellular space]
   Genes: BCPNCO_03975 or BCPNCO_04105 or BCPNCO_06915

179. transport of fumarate [extraorganism-cytosol](secondary symport) (rxn12423_c0)
   H+ [extracellular space] + Fumarate [periplasm] ⇌ H+ [cytosol] + Fumarate [cytosol]
   Genes: BCPNCO_09210 or BCPNCO_17865

180. Transport of dicarboxylates, extracellular (rxn05561_c0), EC 2.A.56.-.-
   2 H+ [extracellular space] + Fumarate [extracellular space] ⇌ 2 H+ [cytosol] + Fumarate [cytosol]
   Genes: BCPNCO_09210 or BCPNCO_17865

181. FUMt3 (rxn10901_c0)
   Fumarate [cytosol] + H+ [extracellular space] → H+ [cytosol] + Fumarate [extracellular space]
   Genes: BCPNCO_09210 or BCPNCO_17865

182. N6-(1,2-dicarboxyethyl)AMP AMP-lyase (fumarate-forming) (rxn00800_c0), EC 4.3.2.2
   Adenylosuccinate ⇌ AMP + Fumarate  (cytosol)
   KEGG R01083; MetaNetX MNXR95493

183. 1-(5'-Phosphoribosyl)-5-amino-4-(N-succinocarboxamide)-imidazole AMP-lyase (rxn03136_c0), EC 4.3.2.2
   SAICAR ⇌ H+ + Fumarate + AICAR  (cytosol)
   MetaNetX MNXR95494

184. transport of benzoate [periplasm-cytosol](secondary symport) irreversible (rxn12435_c0)
   H+ [extracellular space] + Benzoate [extracellular space] ⇌ H+ [cytosol] + Benzoate [cytosol]
   Genes: BCPNCO_09210

185. transport of l-tyrosine [extraorganism-cytosol](secondary symport) (rxn12459_c0)
   H+ [extracellular space] + L-Tyrosine [periplasm] ⇌ H+ [cytosol] + L-Tyrosine [cytosol]
   Genes: BCPNCO_07665 or BCPNCO_16140 or BCPNCO_17110 or BCPNCO_17645

186. TYRt6 (rxn05301_c0), EC 2.A.3.1.-
   H+ [extracellular space] + L-Tyrosine [extracellular space] ⇌ H+ [cytosol] + L-Tyrosine [cytosol]
   Genes: BCPNCO_07665 or BCPNCO_16140 or BCPNCO_17110 or BCPNCO_17645
   MetaNetX MNXR105003

187. L-tyrosine transport in via proton antiport (vacuolar) (rxn13411_c0)
   L-Tyrosine [cytosol] + H+ [extracellular space] → H+ [cytosol] + L-Tyrosine [extracellular space]
   Genes: BCPNCO_07665 or BCPNCO_16140 or BCPNCO_17110 or BCPNCO_17645

188. transport of fe+2 [extraorganism-cytosol](secondary symport) (rxn12504_c0)
   H+ [extracellular space] + Fe2+ [periplasm] → H+ [cytosol] + Fe2+ [cytosol]
   Genes: BCPNCO_05775 or BCPNCO_19435

189. Transport of Fe2+ (rxn08473_c0)
   H+ [extracellular space] + Fe2+ [extracellular space] ⇌ H+ [cytosol] + Fe2+ [cytosol]
   Genes: BCPNCO_05775 or BCPNCO_19435
   MetaNetX MNXR99501

190. iron (Fe+2) transport out via proton antiport (periplasm) (rxn08474_c0)
   H+ [extracellular space] + Fe2+ [cytosol] → H+ [cytosol] + Fe2+ [extracellular space]
   Genes: BCPNCO_05775 or BCPNCO_19435
   MetaNetX MNXR99506

191. iron (II) transport via ABC system (rxn05555_c0)
   H2O [cytosol] + ATP [cytosol] + Fe2+ [extracellular space] → Phosphate [cytosol] + H+ [cytosol] + ADP [cytosol] + Fe2+ [cytosol]
   Genes: BCPNCO_04200 or BCPNCO_04210 or BCPNCO_04315 or BCPNCO_04455 or BCPNCO_08255 or BCPNCO_08355 or BCPNCO_10255 or BCPNCO_11485 or BCPNCO_12490 or BCPNCO_16550 or BCPNCO_17445 or BCPNCO_17450 or BCPNCO_18680

192. sirohydrochlorin ferrochelatase (rxn12221_c0)
   Fe2+ + Sirohydrochlorin ⇌ 2 H+ + Siroheme  (cytosol)

193. D-Glucosamine transport via proton antiport (rxn12526_c0)
   H+ [extracellular space] + GLUM [cytosol] → H+ [cytosol] + GLUM [extracellular space]
   Genes: BCPNCO_07010 or BCPNCO_07040

194. D-glucosamine transport via PEP:Pyr PTS (rxn05569_c0)
   Phosphoenolpyruvate [cytosol] + GLUM [extracellular space] → Pyruvate [cytosol] + D-Glucosamine phosphate [cytosol]
   Genes: BCPNCO_02165 or BCPNCO_02905 or BCPNCO_02915 or BCPNCO_03100 or BCPNCO_07075 or BCPNCO_07350 or BCPNCO_15150 or BCPNCO_19460

195. Xylitol transport via proton symport (rxn12532_c0)
   H+ [extracellular space] + Xylitol [extracellular space] ⇌ H+ [cytosol] + Xylitol [cytosol]
   Genes: BCPNCO_07010

196. Itaconate transport via proton symport (rxn12562_c0)
   2 H+ [extracellular space] + Itaconate [extracellular space] ⇌ 2 H+ [cytosol] + Itaconate [cytosol]
   Genes: BCPNCO_09210

197. Mannitol transport via proton symport (rxn12587_c0)
   H+ [extracellular space] + D-Mannitol [extracellular space] ⇌ H+ [cytosol] + D-Mannitol [cytosol]
   Genes: BCPNCO_07010

198. Cellobiose transport via proton symport (rxn12598_c0)
   H+ [extracellular space] + CELB [extracellular space] ⇌ H+ [cytosol] + CELB [cytosol]
   Genes: BCPNCO_07040 or BCPNCO_17635

199. NADH-Ubiquinone Oxidoreductase (Na+ translocating) (rxn13753_c0)
   H+ [cytosol] + NADH [cytosol] + 2 Na+ [cytosol] + Ubiquinone-8 [cytosol] → NAD [cytosol] + 2 Na+ [extracellular space] + Ubiquinol-8 [cytosol]
   Genes: BCPNCO_02085 or BCPNCO_02455 or BCPNCO_03720 or BCPNCO_04675 or BCPNCO_08340 or BCPNCO_09210 or BCPNCO_12705 or BCPNCO_17105 or BCPNCO_17600

200. Arsenite transporter (rxn13759_c0)
   H+ [extracellular space] + Arsenate [extracellular space] ⇌ H+ [cytosol] + Arsenate [cytosol]
   Genes: BCPNCO_19640
   MetaNetX MNXR96074

201. 4-Aminobutyrate transport via ABC system (rxn13794_c0)
   H2O [cytosol] + ATP [cytosol] + GABA [extracellular space] → Phosphate [cytosol] + H+ [cytosol] + ADP [cytosol] + GABA [cytosol]
   Genes: BCPNCO_16550

202. D-mannose transport via ABC system (rxn13849_c0)
   H2O [cytosol] + ATP [cytosol] + D-Mannose [extracellular space] → Phosphate [cytosol] + H+ [cytosol] + ADP [cytosol] + D-Mannose [cytosol]
   Genes: BCPNCO_16550 or BCPNCO_18575

203. D-mannitol transport via ABC system (rxn13853_c0)
   H2O [cytosol] + ATP [cytosol] + D-Mannitol [extracellular space] → Phosphate [cytosol] + H+ [cytosol] + ADP [cytosol] + D-Mannitol [cytosol]
   Genes: BCPNCO_16550

204. Deoxycholate transporter (rxn43262_c0)
   H+ [cytosol] + Deoxycholate [cytosol] ⇌ H+ [extracellular space] + Deoxycholate [extracellular space]
   Genes: BCPNCO_00125 or BCPNCO_02085 or BCPNCO_04675 or BCPNCO_17745 or BCPNCO_19760

205. Cholate transporter (rxn47305_c0)
   H+ [cytosol] + Cholate [cytosol] ⇌ H+ [extracellular space] + Cholate [extracellular space]
   Genes: BCPNCO_17105

206. folate ABC transporter (rxn90019_c0)
   H2O [cytosol] + ATP [cytosol] + Folate [extracellular space] → Phosphate [cytosol] + H+ [cytosol] + ADP [cytosol] + Folate [cytosol]
   Genes: BCPNCO_15830

207. N acetylgalactosamine via PTS (rxn90046_c0)
   H+ [cytosol] + Phosphoenolpyruvate [cytosol] + N-Acetyl-D-chondrosamine [extracellular space] → Pyruvate [cytosol] + N-Acetyl-D-galactosamine 6-phosphate [cytosol]
   Genes: BCPNCO_19460

208. putative sulfoquinovose transporter (rxn90101_c0)
   H+ [extracellular space] + 6-deoxy-6-sulfo-D-glucopyranose [extracellular space] ⇌ H+ [cytosol] + 6-deoxy-6-sulfo-D-glucopyranose [cytosol]
   Genes: BCPNCO_03720

209. DHPS transporter (rxn90102_c0)
   H+ [extracellular space] + (S)-2,3-Dihydroxypropane-1-sulfonate-e0 [extracellular space] ⇌ H+ [cytosol] + (S)-2,3-Dihydroxypropane-1-sulfonate-c0 [cytosol]
   Genes: BCPNCO_03720

210. H2Ot5 (rxn05319_c0)
   H2O [extracellular space] ⇌ H2O [cytosol]
   MetaNetX MNXR98641

211. CO2 transporter via diffusion (rxn05467_c0)
   CO2 [extracellular space] ⇌ CO2 [cytosol]
   MetaNetX MNXR96810

212. O2 transport via diffusion (rxn05468_c0)
   O2 [extracellular space] ⇌ O2 [cytosol]
   MetaNetX MNXR102090

213. 5-Methylthio-D-ribose transport in/out via proton symport (rxn05481_c0)
   H+ [extracellular space] + 5-Methylthio-D-ribose [extracellular space] ⇌ H+ [cytosol] + 5-Methylthio-D-ribose [cytosol]

214. Urea transport via facilitate diffusion (rxn05667_c0)
   Urea [extracellular space] ⇌ Urea [cytosol]
   MetaNetX MNXR105156

215. (R)-Propane-1,2-diol transport via diffusion (extracellular to periplasm) (rxn07919_c0)
   (R)-1,2-Propanediol [cytosol] ⇌ (R)-1,2-Propanediol [extracellular space]
   MetaNetX MNXR94683

216. (S)-Propane-1,2-diol transport via diffusion (extracellular to periplasm) (rxn07921_c0)
   1,2-Propanediol [cytosol] ⇌ 1,2-Propanediol [extracellular space]

217. Cyanide transport via diffusion (extracellular to periplasm) (rxn08276_c0)
   HCN [cytosol] ⇌ HCN [extracellular space]

218. Dimethyl sulfoxide transport via diffusion (extracellular to periplasm) (rxn08358_c0)
   DMSO [cytosol] ⇌ DMSO [extracellular space]
   MetaNetX MNXR97533

219. Dimethyl sulfide transport via diffusion (extracellular to periplasm) (rxn08359_c0)
   Methyl sulfide [cytosol] ⇌ Methyl sulfide [extracellular space]

220. ethanol transport via diffusion (extracellular to periplasm) (rxn08428_c0)
   Ethanol [cytosol] ⇌ Ethanol [extracellular space]
   MetaNetX MNXR97980

221. formaldehyde transport via diffusion (extracellular to periplasm) (rxn08461_c0)
   Formaldehyde [cytosol] ⇌ Formaldehyde [extracellular space]

222. Glyceraldehyde transport via diffusion (extracellular to periplasm) (rxn08635_c0)
   D-Glyceraldehyde [cytosol] ⇌ D-Glyceraldehyde [extracellular space]

223. hydrogen peroxide transport via diffusion (external) (rxn08685_c0)
   H2O2 [cytosol] ⇌ H2O2 [extracellular space]
   MetaNetX MNXR98640

224. hydrogen transport via diffusion (extracellular to periplasm) (rxn08691_c0)
   H2 [cytosol] ⇌ H2 [extracellular space]

225. Indole transport via diffusion (extracellular to periplasm) (rxn08751_c0)
   indol [cytosol] ⇌ indol [extracellular space]
   MetaNetX MNXR100836

226. nitrious oxide transport via diffusion (extracellular to periplasm) (rxn08966_c0)
   Nitrous oxide [cytosol] ⇌ Nitrous oxide [extracellular space]

227. nitric oxide transport via diffusion (extracellular to periplasm) (rxn09008_c0)
   NO [cytosol] ⇌ NO [extracellular space]

228. propanal transport via diffusion (extracellular to periplasm) (rxn09169_c0)
   Propanal [cytosol] ⇌ Propanal [extracellular space]

229. Trimethylamine N-oxide transport via diffusion (extracellular to periplasm) (rxn09317_c0)
   (CH3)3NO [cytosol] ⇌ (CH3)3NO [extracellular space]

230. Methanethiol Transport (rxn10470_c0)
   MTTL [extracellular space] ⇌ MTTL [cytosol]

231. Methane Transport (rxn10471_c0)
   Methane [extracellular space] ⇌ Methane [cytosol]
   MetaNetX MNXR96664

232. CO transporter via diffusion (rxn10480_c0)
   H+ [extracellular space] + CO [cytosol] ⇌ H+ [cytosol] + CO [extracellular space]
   MetaNetX MNXR96863

233. Methanol diffusion (rxn10570_c0)
   Methanol [extracellular space] ⇌ Methanol [cytosol]
   MetaNetX MNXR101464

234. Nitrogen exchange, diffusion (rxn10577_c0)
   N2 [extracellular space] ⇌ N2 [cytosol]

235. Ex16 (rxn31154_c0)
   hn [extracellular space] ⇌ hn [cytosol]

236. TrnRxn_cpd03662 (rxn39175_c0)
   n-Butanol [cytosol] ⇌ n-Butanol [extracellular space]

237. Acetone diffusion (rxn90022_c0)
   Acetone [cytosol] ⇌ Acetone [extracellular space]

238. rxn90023_c0
   1,3-Propanediol [cytosol] ⇌ 1,3-Propanediol [extracellular space]

239. carbonate hydro-lyase (carbon-dioxide-forming) (rxn00102_c0), EC 4.2.1.1
   H+ + H2CO3 ⇌ H2O + CO2  (cytosol)
   KEGG R00132, R10092; MetaNetX MNXR100482

240. S-Adenosyl-L-homocysteine hydrolase (rxn00141_c0), EC 3.3.1.1
   H2O + S-Adenosyl-homocysteine ⇌ Homocysteine + Adenosine  (cytosol)
   KEGG R00192; MetaNetX MNXR95492

241. GTP 7,8-8,9-dihydrolase (rxn00299_c0), EC 3.5.4.16
   H2O + GTP → 2 H+ + Formate + 7,8-Dihydroneopterin 3'-triphosphate  (cytosol)
   KEGG R00424; MetaNetX MNXR100453

242. 2-Amino-4-hydroxy-6-(erythro-1,2,3-trihydroxypropyl) dihydropteridine triphosphate phosphohydrolase (alkaline optimum) (rxn03167_c0), EC 3.1.3.1
   3 H2O + 7,8-Dihydroneopterin 3'-triphosphate → 3 Phosphate + 2 H+ + Dihydroneopterin  (cytosol)
   MetaNetX MNXR95665

243. L-arogenate:NADP+ oxidoreductase (rxn00526_c0), EC 1.3.1.78, 1.3.1.79
   NADP + Pretyrosine → CO2 + NADPH + L-Tyrosine  (cytosol)
   KEGG R00733; MetaNetX MNXR106659

244. CTP:sn-glycerol-3-phosphate cytidylyltransferase (rxn00621_c0), EC 2.7.7.39
   CTP + Glycerol-3-phosphate ⇌ PPi + CDPglycerol  (cytosol)
   KEGG R00856; MetaNetX MNXR99872

245. CDP-glycerol:poly(glycerophosphate) glycerophosphotransferase (rxn10192_c0), EC 2.7.8.12
   45 CDPglycerol + N-Acetyl-beta-D-mannosaminyl-1,4-N-acetyl-D- glucosaminyldiphosphoundecaprenol ⇌ 45 H+ + 45 CMP + Prenol-45n teichoic acid  (cytosol)

246. Poly(glycerol-phosphate) alpha-glucosyltransferase (rxn10193_c0), EC 2.4.1.52
   45 UDP-glucose + Prenol-45n teichoic acid ⇌ 45 UDP + Prenol-45n teichoic acid-glucose substituted  (cytosol)

247. stearoyl-lipoteichoic acid synthesis (n=24), linked, unsubstituted (rxn10291_c0), EC 2.7.8.12
   24 CDPglycerol + Diglucosyl-1,2 distearoylglycerol ⇌ 24 H+ + 24 CMP + Stearoyllipoteichoic acid (n=24), linked, unsubstituted  (cytosol)

248. stearoyl-lipoteichoic acid synthesis (n=24), linked, glucose substituted (rxn10300_c0), EC 2.4.1.52
   24 UDP-glucose + Stearoyllipoteichoic acid (n=24), linked, unsubstituted ⇌ 24 UDP + Stearoyllipoteichoic acid (n=24), linked, glucose substituted  (cytosol)

249. stearoyl-lipoteichoic acid synthesis (n=24), linked, N-acetylglucosamine substituted (rxn10309_c0), EC 2.7.8.-
   24 UDP-N-acetylglucosamine + Stearoyllipoteichoic acid (n=24), linked, unsubstituted ⇌ 24 UDP + Stearoyllipoteichoic acid (n=24), linked, N-acetyl-D-glucosamine  (cytosol)

250. isoheptadecanoyl-lipoteichoic acid synthesis (n=24), linked, unsubstituted (rxn10292_c0), EC 2.7.8.12
   24 CDPglycerol + Diglucosyl-1,2 diisoheptadecanoylglycerol ⇌ 24 H+ + 24 CMP + Isoheptadecanoyllipoteichoic acid (n=24), linked, unsubstituted  (cytosol)

251. isoheptadecanoyl-lipoteichoic acid synthesis (n=24), linked, glucose substituted (rxn10301_c0), EC 2.4.1.52
   24 UDP-glucose + Isoheptadecanoyllipoteichoic acid (n=24), linked, unsubstituted ⇌ 24 UDP + Isoheptadecanoyllipoteichoic acid (n=24), linked, glucose substituted  (cytosol)

252. isoheptadecanoyl-lipoteichoic acid synthesis (n=24), linked, N-acetylglucosamine substituted (rxn10310_c0), EC 2.7.8.-
   24 UDP-N-acetylglucosamine + Isoheptadecanoyllipoteichoic acid (n=24), linked, unsubstituted ⇌ 24 UDP + Isoheptadecanoyllipoteichoic acid (n=24), linked, N-acetyl-D-glucosamine  (cytosol)

253. anteisoheptadecanoyl-lipoteichoic acid synthesis (n=24), linked, unsubstituted (rxn10293_c0), EC 2.7.8.12
   24 CDPglycerol + Diglucosyl-1,2 dianteisoheptadecanoylglycerol ⇌ 24 H+ + 24 CMP + Anteisoheptadecanoyllipoteichoic acid (n=24), linked, unsubstituted  (cytosol)

254. anteisoheptadecanoyl-lipoteichoic acid synthesis (n=24), linked, glucose substituted (rxn10302_c0), EC 2.4.1.52
   24 UDP-glucose + Anteisoheptadecanoyllipoteichoic acid (n=24), linked, unsubstituted ⇌ 24 UDP + Anteisoheptadecanoyllipoteichoic acid (n=24), linked, glucose substituted  (cytosol)

255. anteisoheptadecanoyl-lipoteichoic acid synthesis (n=24), linked, N-acetylglucosamine substituted (rxn10311_c0), EC 2.7.8.-
   24 UDP-N-acetylglucosamine + Anteisoheptadecanoyllipoteichoic acid (n=24), linked, unsubstituted ⇌ 24 UDP + Anteisoheptadecanoyllipoteichoic acid (n=24), linked, N-acetyl-D-glucosamine  (cytosol)

256. D-ribose-5-phosphate aldose-ketose-isomerase (rxn00777_c0), EC 5.3.1.6
   ribose-5-phosphate ⇌ D-Ribulose5-phosphate  (cytosol)
   MetaNetX MNXR106809

257. 4-methyl-2-oxopentanoate:NAD+ oxidoreductase (CoA-mehtylpropanoylating) (rxn01207_c0), EC 1.2.1.25
   NAD + CoA + 4MOP → CO2 + NADH + Isovaleryl-CoA  (cytosol)
   KEGG R01651; MetaNetX MNXR102172